Transport in an organism or community that the file does not name
Subsystem of bin36.mdl (vicru93/Community-scale-metabolic-modelling-in-AD), a genome-scale metabolic model of an organism or community that the file does not name. It holds 16 reactions and 11 genes.
The model file names no subsystems; reactions are grouped by the subsystem or pathway that their identifiers have in BiGG, VMH, KEGG or MetaCyc, so a group may be only a fragment of its pathway.

1. Lead (Pb+2) ABC transporter
   H2O [cytosol] + ATP [cytosol] + Pb [cytosol] → ADP [cytosol] + Phosphate [cytosol] + H+ [cytosol] + Pb [extracellular space]
   Genes: bin36.fa_assembly.RAST.CDS.1289 and bin36.fa_assembly.RAST.CDS.1290 and bin36.fa_assembly.RAST.CDS.1491

2. Cadmium-translocating P-type ATPase, EC 3.6.3.3, 3.6.3.46
   H2O [cytosol] + ATP [cytosol] + Cd2+ [cytosol] → ADP [cytosol] + Phosphate [cytosol] + H+ [cytosol] + Cd2+ [extracellular space]
   Genes: bin36.fa_assembly.RAST.CDS.1289 and bin36.fa_assembly.RAST.CDS.1290 and bin36.fa_assembly.RAST.CDS.1491

3. Copper transport via ABC system
   H2O [cytosol] + ATP [cytosol] + Cu2+ [extracellular space] → ADP [cytosol] + Phosphate [cytosol] + Cu2+ [cytosol] + H+ [cytosol]
   Genes: bin36.fa_assembly.RAST.CDS.1289 and bin36.fa_assembly.RAST.CDS.1290 and bin36.fa_assembly.RAST.CDS.1491

4. ATP phosphohydrolase (vitamin B12-importing), EC 3.6.3.33
   H2O [cytosol] + ATP [cytosol] + Vitamin B12r [extracellular space] → ADP [cytosol] + Phosphate [cytosol] + H+ [cytosol] + Vitamin B12r [cytosol]
   Genes: bin36.fa_assembly.RAST.CDS.701_mRNA and bin36.fa_assembly.RAST.CDS.701

5. formate transport in via proton symport
   Formate [extracellular space] + H+ [extracellular space] ⇌ Formate [cytosol] + H+ [cytosol]
   Genes: bin36.fa_assembly.RAST.CDS.57_mRNA and bin36.fa_assembly.RAST.CDS.57

6. sul00010_c
   Formate [cytosol] + 3 H+ [cytosol] + 2 Cytochrome c3+ [cytosol] → CO2 [cytosol] + H+ [extracellular space] + 2 Cytochrome c2+ [cytosol]
   Genes: bin36.fa_assembly.RAST.CDS.58_mRNA and bin36.fa_assembly.RAST.CDS.58

7. Biotin ABC transporter
   H2O [cytosol] + ATP [cytosol] + BIOT [extracellular space] → ADP [cytosol] + Phosphate [cytosol] + H+ [cytosol] + BIOT [cytosol]
   Genes: bin36.fa_assembly.RAST.CDS.421 and bin36.fa_assembly.RAST.CDS.421_mRNA

8. Vitamin ABC transport
   H2O [cytosol] + ATP [cytosol] + Vitamin B12 [extracellular space] → ADP [cytosol] + Phosphate [cytosol] + H+ [cytosol] + Vitamin B12 [cytosol]
   Genes: bin36.fa_assembly.RAST.CDS.701_mRNA and bin36.fa_assembly.RAST.CDS.701

9. Tetrathionate transport in via proton symport
   H+ [extracellular space] + Tetrathionate [extracellular space] ⇌ H+ [cytosol] + Tetrathionate [cytosol]

10. Methane Transport
   Methane [extracellular space] ⇌ Methane [cytosol]

11. hydrogen transport via diffusion (extracellular to periplasm)
   H2 [cytosol] ⇌ H2 [extracellular space]

12. D-lactate transport via proton symport (periplasm)
   H+ [extracellular space] + D-Lactate [extracellular space] ⇌ H+ [cytosol] + D-Lactate [cytosol]

13. Glutathione transport via proton symport
   GSH [extracellular space] + H+ [extracellular space] → GSH [cytosol] + H+ [cytosol]

14. chorismate transport in/out via proton symport
   H+ [extracellular space] + Chorismate [extracellular space] → H+ [cytosol] + Chorismate [cytosol]

15. folate transport via proton simport
   H+ [extracellular space] + Folate [extracellular space] → H+ [cytosol] + Folate [cytosol]

16. GMP transport via proton symport
   H+ [extracellular space] + GMP [extracellular space] → H+ [cytosol] + GMP [cytosol]